One subsystem of KBase model GCF_001578185.1, a genome-scale metabolic model of Peribacillus simplex: 61 reactions and 57 genes.
The model file names no subsystems; reactions are grouped by the subsystem or pathway that their identifiers have in BiGG, VMH, KEGG or MetaCyc, so a group may be only a fragment of its pathway.

1. ATP:AMP phosphotransferase, EC 2.7.4.3
   ATP + AMP + H+ <=> 2 ADP  (cytosol)
   Genes: UP17_RS00790
   KEGG R00127

2. 1-(5-Phospho-D-ribosyl)-5-amino-4-imidazolecarboxylate carboxy-lyase, EC 4.1.1.21
   H+ + 5'-Phosphoribosyl-4-carboxy-5-aminoimidazole => CO2 + AIR  (cytosol)
   Genes: (UP17_RS01950 and UP17_RS01955) or UP17_RS01955 or UP17_RS01950
   KEGG R04209

3. 2-(Formamido)-N1-(5-phosphoribosyl)acetamidine cyclo-ligase (ADP-forming), EC 6.3.3.1
   ATP + 5'-Phosphoribosylformylglycinamidine <=> ADP + Phosphate + H+ + AIR  (cytosol)
   Genes: UP17_RS01990
   KEGG R04208

4. rxn04457
   5-Hydroxy-2-oxo-4-ureido-2,5-dihydro-1H-imidazole-5-carboxylate => CO2 + (R)-Allantoin  (cytosol)
   KEGG R06605

5. 5-phosphoribosylamine:diphosphate phospho-alpha-D-ribosyltransferase (glutamate-amidating), EC 2.4.2.14
   H2O + L-Glutamine + PRPP => PPi + L-Glutamate + H+ + 5-Phosphoribosylamine  (cytosol)
   Genes: UP17_RS01985 and UP17_RS17125
   KEGG R01072

6. 5-Phospho-D-ribosylamine:glycine ligase (ADP-forming), EC 6.3.4.13
   ATP + Glycine + 5-Phosphoribosylamine => ADP + Phosphate + H+ + GAR  (cytosol)
   Genes: UP17_RS02005
   KEGG R04144

7. 10-Formyltetrahydrofolate:5'-phosphoribosylglycinamide formyltransferase, EC 2.1.2.2
   10-Formyltetrahydrofolate + GAR <=> H+ + Tetrahydrofolate + N-Formyl-GAR  (cytosol)
   Genes: UP17_RS01995
   KEGG R04325

8. 10-Formyltetrahydrofolate:5'-phosphoribosyl-5-amino-4-imidazolecarboxamide formyltransferase, EC 2.1.2.3
   10-Formyltetrahydrofolate + AICAR <=> Tetrahydrofolate + FAICAR  (cytosol)
   Genes: UP17_RS02000
   KEGG R04560

9. IMP 1,2-hydrolase (decyclizing), EC 2.1.2.3, 3.5.4.10
   H2O + IMP <=> FAICAR  (cytosol)
   Genes: UP17_RS02000
   KEGG R01127

10. 5'-Phosphoribosylformylglycinamide:L-glutamine amido-ligase (ADP-forming), EC 6.3.5.3
   H2O + ATP + L-Glutamine + N-Formyl-GAR => ADP + Phosphate + L-Glutamate + H+ + 5'-Phosphoribosylformylglycinamidine  (cytosol)
   Genes: UP17_RS01970 and UP17_RS01980 and UP17_RS01975
   KEGG R04463

11. ATP:GDP phosphotransferase, EC 2.7.4.6
   ATP + GDP <=> ADP + GTP  (cytosol)
   Genes: UP17_RS15410
   KEGG R00330

12. Adenosine 5'-monophosphate phosphohydrolase, EC 3.1.3.5
   H2O + AMP => Phosphate + Adenosine  (cytosol)
   Genes: UP17_RS21455 and UP17_RS03210
   KEGG R00183

13. Adenosine ribohydrolase, EC 3.2.2.1, 3.2.2.7, 3.2.2.8
   H2O + Adenosine <=> D-Ribose + Adenine  (cytosol)
   Genes: UP17_RS01820
   KEGG R01245

14. Xanthosine ribohydrolase, EC 3.2.2.1, 3.2.2.8
   H2O + Xanthosine <=> D-Ribose + XAN  (cytosol)
   Genes: UP17_RS01820
   KEGG R02143

15. Inosine ribohydrolase, EC 3.2.2.1, 3.2.2.2, 3.2.2.8
   H2O + Inosine <=> D-Ribose + HYXN  (cytosol)
   Genes: UP17_RS01820
   KEGG R01770

16. Guanosine ribohydrolase, EC 3.2.2.1, 3.2.2.8
   H2O + Guanosine <=> D-Ribose + Guanine  (cytosol)
   Genes: UP17_RS01820
   KEGG R01677

17. guanosine:phosphate alpha-D-ribosyltransferase, EC 2.4.2.1, 2.4.2.15
   Phosphate + Guanosine <=> Guanine + Ribose 1-phosphate  (cytosol)
   Genes: UP17_RS14205 and UP17_RS22100 and UP17_RS15780
   KEGG R02147

18. GMP:diphosphate 5-phospho-alpha-D-ribosyltransferase, EC 2.4.2.22, 2.4.2.7, 2.4.2.8
   PRPP + Guanine => PPi + H+ + GMP  (cytosol)
   Genes: UP17_RS00390
   KEGG R01229

19. inosine-5'-phosphate:NADP+ oxidoreductase (aminating), EC 1.6.6.8, 1.7.1.7
   NADPH + 2 H+ + GMP => NADP + NH3 + IMP  (cytosol)
   Genes: UP17_RS18725
   KEGG R01134

20. IMP:L-aspartate ligase (GDP-forming), EC 6.3.4.4
   GTP + L-Aspartate + IMP => Phosphate + GDP + 2 H+ + Adenylosuccinate  (cytosol)
   Genes: UP17_RS24945
   KEGG R01135

21. N6-(1,2-dicarboxyethyl)AMP AMP-lyase (fumarate-forming), EC 4.3.2.2
   Adenylosuccinate <=> AMP + Fumarate  (cytosol)
   Genes: UP17_RS01960
   KEGG R01083

22. 1-(5'-Phosphoribosyl)-5-amino-4-(N-succinocarboxamide)-imidazole AMP-lyase, EC 4.3.2.2
   SAICAR <=> H+ + Fumarate + AICAR  (cytosol)
   Genes: UP17_RS01960
   KEGG R04559

23. Inosine 5'-monophosphate phosphohydrolase, EC 3.1.3.5, 3.1.3.99
   H2O + IMP => Phosphate + Inosine  (cytosol)
   Genes: UP17_RS21455 and UP17_RS03210
   KEGG R01126

24. inosine:phosphate alpha-D-ribosyltransferase, EC 2.4.2.1, 2.4.2.15
   Phosphate + Inosine <=> HYXN + Ribose 1-phosphate  (cytosol)
   Genes: UP17_RS15780 and UP17_RS22100 and UP17_RS14205
   KEGG R01863

25. IMP:diphosphate phospho-D-ribosyltransferase, EC 2.4.2.8
   PRPP + HYXN => PPi + H+ + IMP  (cytosol)
   Genes: UP17_RS00390
   KEGG R01132

26. IMP:NAD+ oxidoreductase, EC 1.1.1.205
   H2O + NAD + IMP <=> NADH + H+ + XMP  (cytosol)
   Genes: UP17_RS00070
   KEGG R01130

27. Xanthosine 5'-phosphate phosphohydrolase, EC 3.1.3.5
   H2O + XMP => Phosphate + Xanthosine  (cytosol)
   Genes: UP17_RS21455 and UP17_RS03210
   KEGG R02719

28. Xanthosine:orthophosphate ribosyltransferase, EC 2.4.2.-, 2.4.2.1
   Phosphate + Xanthosine <=> XAN + Ribose 1-phosphate  (cytosol)
   Genes: UP17_RS14205 and UP17_RS22100 and UP17_RS15780
   KEGG R02297

29. hypoxanthine:NAD+ oxidoreductase, EC 1.17.1.4
   H2O + NAD + HYXN <=> NADH + H+ + XAN  (cytosol)
   Genes: (UP17_RS25790 and UP17_RS12015) or (UP17_RS12010 and UP17_RS25800) or (UP17_RS12005 and UP17_RS25795)
   KEGG R01768

30. xanthine:NAD+ oxidoreductase, EC 1.1.1.204, 1.17.1.4
   H2O + NAD + XAN => NADH + H+ + Urate  (cytosol)
   Genes: UP17_RS25790 and UP17_RS12015 and UP17_RS25795 and UP17_RS12005 and UP17_RS12010 and UP17_RS25800
   KEGG R02103

31. XMP:pyrophosphate phosphoribosyltransferase, EC 2.4.2.22, 2.4.2.8
   PRPP + XAN => PPi + H+ + XMP  (cytosol)
   Genes: UP17_RS00390 or UP17_RS15085
   KEGG R02142

32. Xanthosine-5'-phosphate:L-glutamine amido-ligase (AMP-forming), EC 6.3.5.2
   H2O + ATP + L-Glutamine + XMP => PPi + AMP + L-Glutamate + 3 H+ + GMP  (cytosol)
   KEGG R01231

33. Guanosine 5'-monophosphate phosphohydrolase, EC 3.1.3.5
   H2O + GMP => Phosphate + Guanosine  (cytosol)
   Genes: UP17_RS21455 and UP17_RS03210
   KEGG R01227

34. ATP:GMP phosphotransferase, EC 2.7.4.8
   ATP + H+ + GMP <=> ADP + GDP  (cytosol)
   Genes: UP17_RS07470
   KEGG R00332

35. Adenosine:phosphate alpha-D-ribosyltransferase, EC 2.4.2.1
   Phosphate + Adenosine <=> Adenine + Ribose 1-phosphate  (cytosol)
   Genes: UP17_RS15780 and UP17_RS22100 and UP17_RS14205
   KEGG R01561

36. Adenine aminohydrolase, EC 3.5.4.2
   H2O + H+ + Adenine => NH3 + HYXN  (cytosol)
   Genes: UP17_RS02015
   KEGG R01244

37. Deoxyinosine:orthophosphate ribosyltransferase, EC 2.4.2.1, 2.4.2.4
   Phosphate + Deoxyinosine <=> HYXN + deoxyribose-1-phosphate  (cytosol)
   Genes: UP17_RS15780 and UP17_RS22100 and UP17_RS14205
   KEGG R02748

38. Deoxyadenosine:orthophosphate ribosyltransferase, EC 2.4.2.1
   Phosphate + Deoxyadenosine <=> Adenine + deoxyribose-1-phosphate  (cytosol)
   Genes: UP17_RS15780 and UP17_RS22100 and UP17_RS14205
   KEGG R02557

39. AMP:diphosphate phospho-D-ribosyltransferase, EC 2.4.2.7, 2.4.2.8
   PRPP + Adenine => PPi + AMP + H+  (cytosol)
   Genes: UP17_RS17385
   KEGG R00190

40. Deoxyguanosine:orthophosphate ribosyltransferase, EC 2.4.2.1, 2.4.2.4
   Phosphate + Deoxyguanosine <=> Guanine + deoxyribose-1-phosphate  (cytosol)
   Genes: UP17_RS14205 and UP17_RS22100 and UP17_RS15780
   KEGG R01969

41. Guanine aminohydrolase, EC 3.5.4.3
   H2O + H+ + Guanine => NH3 + XAN  (cytosol)
   Genes: UP17_RS13130
   KEGG R01676

42. 1-(5-Phosphoribosyl)-5-amino-4-carboxyimidazole:L-aspartate ligase (ADP-forming), EC 6.3.2.6
   ATP + L-Aspartate + 5'-Phosphoribosyl-4-carboxy-5-aminoimidazole => ADP + Phosphate + H+ + SAICAR  (cytosol)
   Genes: UP17_RS01965
   KEGG R04591

43. ATP:IDP phosphotransferase, EC 2.7.4.6
   ATP + IDP <=> ADP + ITP  (cytosol)
   Genes: UP17_RS15410
   KEGG R00722

44. ADPribose ribophosphohydrolase, EC 3.6.1.-, 3.6.1.13, 3.6.1.21
   H2O + ADPribose => AMP + 2 H+ + ribose-5-phosphate  (cytosol)
   Genes: UP17_RS11110 and UP17_RS15820
   KEGG R01054_C00117xC03736

45. 2'-Deoxyadenosine 5'-diphosphate:oxidized-thioredoxin 2'-oxidoreductase, EC 1.17.4.1
   ADP + trdrd => H2O + dADP + trdox  (cytosol)
   Genes: UP17_RS05045 or UP17_RS05050
   KEGG R02017

46. ATP:dAMP phosphotransferase, EC 2.7.4.11, 2.7.4.3
   ATP + H+ + dAMP <=> ADP + dADP  (cytosol)
   Genes: UP17_RS00790
   KEGG R01547

47. ATP:dADP phosphotransferase, EC 2.7.4.6
   ATP + dADP <=> ADP + dATP  (cytosol)
   Genes: UP17_RS15410
   KEGG R01137

48. ATP:sulfate adenylyltransferase, EC 2.7.7.4
   ATP + Sulfate <=> PPi + APS  (cytosol)
   Genes: UP17_RS13310 and UP17_RS12965
   KEGG R00529

49. ATP:adenylylsulfate 3'-phosphotransferase, EC 2.7.1.25
   ATP + APS <=> ADP + 3-phosphoadenylylsulfate + H+  (cytosol)
   Genes: UP17_RS12960 and UP17_RS13315
   KEGG R00509

50. ATP:GTP 3'-diphosphotransferase, EC 2.7.6.5
   ATP + GTP <=> AMP + 2 H+ + Guanosine 5'-triphosphate,3'-diphosphate  (cytosol)
   Genes: UP17_RS17370 or (UP17_RS06035 and UP17_RS20960)
   KEGG R00429

51. ATP diphosphate-lyase (cyclizing; 3',5'-cyclic-AMP-forming), EC 4.6.1.1
   ATP => PPi + H+ + cAMP  (cytosol)
   Genes: UP17_RS06030 or UP17_RS06030
   KEGG R00089

52. Urea amidohydrolase, EC 3.5.1.5
   H2O + 2 H+ + Urea => CO2 + 2 NH3  (cytosol)
   Genes: (UP17_RS03325 and UP17_RS03320 and UP17_RS03315) or (UP17_RS03330 and UP17_RS03340 and UP17_RS03335 and UP17_RS03345)
   KEGG R00131

53. 2',3'-Cyclic AMP 3'-nucleotidohydrolase, EC 3.1.4.16
   H2O + 2',3'-Cyclic AMP => H+ + 3'-AMP  (cytosol)
   Genes: UP17_RS22690
   KEGG R03537

54. 2',3'-Cyclic GMP 3'-nucleotidohydrolase, EC 3.1.4.16
   H2O + 2',3'-Cyclic GMP => H+ + Gp  (cytosol)
   Genes: UP17_RS22690
   KEGG R05135

55. 2'-Deoxyguanosine 5'-diphosphate:oxidized-thioredoxin 2'-oxidoreductase, EC 1.17.4.1
   GDP + trdrd => H2O + dGDP + trdox  (cytosol)
   Genes: UP17_RS05045 or UP17_RS05050
   KEGG R02019

56. ATP:(d)GMP phosphotransferase, EC 2.7.4.12, 2.7.4.8
   ATP + H+ + dGMP <=> ADP + dGDP  (cytosol)
   Genes: UP17_RS07470
   KEGG R02090

57. ATP:dGDP phosphotransferase, EC 2.7.4.6
   ATP + dGDP <=> ADP + dGTP  (cytosol)
   Genes: UP17_RS15410
   KEGG R01857

58. 2'-Deoxyguanosine 5'-monophosphate phosphohydrolase, EC 3.1.3.5
   H2O + dGMP => Phosphate + Deoxyguanosine  (cytosol)
   Genes: UP17_RS21455 and UP17_RS03210
   KEGG R01968

59. ATP:deoxyguanosine 5'-phosphotransferase, EC 2.7.1.113
   ATP + Deoxyguanosine <=> ADP + H+ + dGMP  (cytosol)
   Genes: UP17_RS00090
   KEGG R01967

60. ATP:deoxyadenosine 5'-phosphotransferase, EC 2.7.1.76
   ATP + Deoxyadenosine <=> ADP + H+ + dAMP  (cytosol)
   Genes: UP17_RS00090
   KEGG R02089

61. 2'-Deoxyadenosine 5'-monophosphate phosphohydrolase, EC 3.1.3.5
   H2O + dAMP => Phosphate + Deoxyadenosine  (cytosol)
   Genes: UP17_RS21455 and UP17_RS03210
   KEGG R02088

Subsystem: Purine metabolism